Reactions with no subsystem in an organism or community that the file does not name
Subsystem of bin_48 (hariszaf/microbetag), a genome-scale metabolic model of an organism or community that the file does not name. It holds 243 reactions and 9 genes.

- Decanoyl-CoA (n-C10:0CoA) + NAD+ => Trans-Dec-2-enoyl-CoA + H+ + NADH in the cytosol. Acyl-CoA dehydrogenase (decanoyl-CoA) (EC 1.3.99.3), encoded by bin_48_peg_2091.
- Dodecanoyl-CoA (n-C12:0CoA) + NAD+ => Trans-Dodec-2-enoyl-CoA + H+ + NADH in the cytosol. Acyl-CoA dehydrogenase (dodecanoyl-CoA), encoded by bin_48_peg_2091.
- 3'-Phosphoadenylylselenate + Reduced thioredoxin => 2 H+ + Adenosine 3',5'-bisphosphate + Selenite + Oxidized thioredoxin in the cytosol. Phosphoadenylyl selenate reductase  thioredoxin, encoded by bin_48_peg_1744 or bin_48_peg_591.
- Dihydromonapterin + H+ + NADH => NAD+ + Tetrahydromonapterin in the cytosol. Dihydromonapterin reductase, no gene assigned.
- 1,4-Dihydroxy-2-naphthoate + NAD+ + All-trans-Octaprenyl diphosphate => 2-Demethylmenaquinone 8 + CO2 + NADH + Diphosphate in the cytosol. 1 4 dihydroxy 2 naphthoate octaprenyltransferase, no gene assigned.
- Glutaredoxin (oxidized) + 2 Reduced glutathione => Glutaredoxin (reduced) + Oxidized glutathione in the cytosol. Glutaredoxin reductase (EC 1.8.4.2), encoded by bin_48_peg_907.
- 2-C-methyl-D-erythritol 2,4-cyclodiphosphate + 2 Reduced ferredoxin + H+ => 2 Oxidized ferredoxin + 1-hydroxy-2-methyl-2-(E)-butenyl 4-diphosphate + H2O in the cytosol. 2C-methyl-D-erythritol 2,4 cyclodiphosphate dehydratase (FRDX), encoded by bin_48_peg_2023.
- Hydrogen peroxide + H+ + NADH => 2 H2O + NAD+ in the cytosol. NADH peroxidase (EC 1.11.1.1), encoded by bin_48_peg_1515 or (bin_48_peg_1514 and bin_48_peg_1515).
- 2-(alpha-Hydroxyethyl)thiamine diphosphate <=> Acetaldehyde + Thiamine diphosphate in the cytosol. PDC, no gene assigned.
- 2 H+ + Pyruvate + Thiamine diphosphate => 2-(alpha-Hydroxyethyl)thiamine diphosphate + CO2 in the cytosol. Pyruvate acetaldehydetransferase (decarboxylating), encoded by bin_48_peg_3562.
- 2-(alpha-Hydroxyethyl)thiamine diphosphate + 2-Oxobutanoate => (S)-2-Aceto-2-hydroxybutanoate + H+ + Thiamine diphosphate in the cytosol. 2-aceto-2-hydroxybutanoate synthase, encoded by bin_48_peg_3562.
- 0.000223 10-Formyltetrahydrofolate + 0.513689 L-Alanine + 0.000223 S-Adenosyl-L-methionine + 0.295792 L-Arginine + 0.241055 L-Asparagine + 0.241055 L-Aspartate + 54.1248 ATP + 0.005205 Calcium + 0.005205 Chloride + 0.000576 CoA + 0.0001 Co2+ + 0.133508 CTP + 0.000709 Copper + 0.09158 L-Cysteine + 0.026166 DATP + 0.027017 DCTP + 0.027017 DGTP + 0.026166 DTTP + 0.000223 FAD + 0.006715 Fe2+ + 0.007808 Iron (Fe3+) + 0.26316 L-Glutamine + 0.26316 L-Glutamate + 0.612638 Glycine + 0.215096 GTP + 48.6015 H2O + 0.094738 L-Histidine + 0.290529 L-Isoleucine + 0.195193 Potassium + 0.450531 L-Leucine + 0.343161 L-Lysine + 0.153686 L-Methionine + 0.008675 Magnesium + 0.000223 5,10-Methylenetetrahydrofolate + 0.000691 Manganese + 0.0001 Menaquinol 8 + 0.001831 NAD+ + 0.000447 NADP+ + 0.185265 L-Phenylalanine + 0.221055 L-Proline + 0.000223 Pyridoxal 5'-phosphate + 0.000223 Riboflavin C17H20N4O6 + 0.215792 L-Serine + 0.004338 Sulfate + 0.000223 5,6,7,8-Tetrahydrofolate + 0.000223 Thiamine diphosphate + 0.253687 L-Threonine + 0.056843 L-Tryptophan + 0.137896 L-Tyrosine + 0.1 Undecaprenyl-diphospho-N-acetylmuramoyl-(N-acetylglucosamine)-L-ala-D-glu-meso-2,6-diaminopimeloyl-D-ala-D-ala + 0.144104 UTP + 0.423162 L-Valine + 0.000341 Zinc => 53.95 ADP + 53.95 H+ + 53.9457 Phosphate + 0.773903 Diphosphate in the cytosol. Biomass reaction, no gene assigned.
- 2-(alpha-Hydroxyethyl)thiamine diphosphate + Pyruvate => (S)-2-Acetolactate + H+ + Thiamine diphosphate in the cytosol. Acetolactate synthase, encoded by bin_48_peg_3562.
- L-Threonine => 2-Oxobutanoate + H+ + Ammonia in the cytosol. L-threonine deaminase, encoded by bin_48_peg_3564.
- 2',3'-Cyclic AMP <=> in the extracellular space. 2',3'-Cyclic AMP exchange, no gene assigned.
- 2',3'-Cyclic CMP <=> in the extracellular space. 2',3'-Cyclic CMP exchange, no gene assigned.
- 2',3'-Cyclic GMP <=> in the extracellular space. 2',3'-Cyclic GMP exchange, no gene assigned.
- 2',3'-Cyclic UMP <=> in the extracellular space. 2',3'-Cyclic UMP exchange, no gene assigned.
- 2,5-diketo-D-gluconate <=> in the extracellular space. 2 5 diketo D gluconate exchange, no gene assigned.
- N 2 methyl 3 5 dinitrophenyl 4 methyl 3 5 dinitroaniline <=> in the extracellular space. N  2 methyl 3 5 dinitrophenyl  4 methyl 3 5 dinitroaniline exchange, no gene assigned.
- 2-Phosphoglycolate <=> in the extracellular space. 2 Phosphoglycolate exchange, no gene assigned.
- N N bis 3 5 dinitrotolyl amine <=> in the extracellular space. N N bis 3 5 dinitrotolyl  amine exchange, no gene assigned.
- 3 Hydroxy 4 acetylthiobutanoic acid <=> in the extracellular space. 3 Hydroxy 4 acetylthiobutanoic acid exchange, no gene assigned.
- 3-Methylbutanoic acid <=> in the extracellular space. 3-Methylbutanoic acid exchange, no gene assigned.
- 4-Amino-5-hydroxymethyl-2-methylpyrimidine <=> in the extracellular space. 4-Amino-5-hydroxymethyl-2-methylpyrimidin e exchange, no gene assigned.
- 4-Hydroxyphenylacetate <=> in the extracellular space. 4 hydroxyphenylacetate exchange, no gene assigned.
- Cis 4 Hydroxy D proline <=> in the extracellular space. Cis 4 Hydroxy D proline exchange, no gene assigned.
- Trans 4 Hydroxy L proline <=> in the extracellular space. Exchange reaction for hydroxy proline, no gene assigned.
- 5-Dehydro-D-gluconate <=> in the extracellular space. 5-Dehydro-D-gluconate exchange, no gene assigned.
- 6 acetylthiohexanoic acid <=> in the extracellular space. 6 acetylthiohexanoic acid exchange, no gene assigned.
- L-alanine-D-glutamate-meso-2,6-diaminoheptanedioate <=> in the extracellular space. L-alanine-D-glutamate-meso-2,6-diaminoheptanedioate exchange, no gene assigned.
- L-alanine-D-glutamate <=> in the extracellular space. L-alanine-D-glutamate exchange, no gene assigned.
- L-alanine-L-glutamate <=> in the extracellular space. L-alanine-L-glutamate exchange, no gene assigned.
- 3 Hydroxyphenylbutanoic acid <=> in the extracellular space. R  3 Hydroxyphenylbutanoic acid exchange, no gene assigned.
- 3 Hydroxy 10 phenyldecanoic acid <=> in the extracellular space. R  3 Hydroxy 10 phenyldecanoic acid exchange, no gene assigned.
- 3 Hydroxy 7 phenylheptanoic acid <=> in the extracellular space. R  3 Hydroxy 7 phenylheptanoic acid exchange, no gene assigned.
- 3 Hydroxy 9 phenylnonanoic acid <=> in the extracellular space. R  3 Hydroxy 9 phenylnonanoic acid exchange, no gene assigned.
- 3 Hydroxy 8 phenyloctanoic acid <=> in the extracellular space. R  3 Hydroxy 8 phenyloctanoic acid exchange, no gene assigned.
- Acetoacetate <=> in the extracellular space. Acetoacetate exchange, no gene assigned.
- Acetaldehyde <=> in the extracellular space. Acetaldehyde exchange, no gene assigned.
- N-Acetyl-D-glucosamine <=> in the extracellular space. N-Acetyl-D-glucosamine exchange, no gene assigned.
- N-Acetyl-D-mannosamine <=> in the extracellular space. N-Acetyl-D-mannosamine exchange, no gene assigned.
- R Acetoin <=> in the extracellular space. EX actn R LPAREN e RPAREN, no gene assigned.
- Acetamide <=> in the extracellular space. EX ad LPAREN e RPAREN, no gene assigned.
- Beta-Alanine <=> in the extracellular space. Beta-Alanine exchange, no gene assigned.
- Ala L asp L <=> in the extracellular space. Ala L asp L exchange, no gene assigned.
- Ala L glu L <=> in the extracellular space. Ala L glu L exchange, no gene assigned.
- Ala-L-Thr-L <=> in the extracellular space. EX_ala_L_thr__L_e, no gene assigned.
- Ala-Gln <=> in the extracellular space. Ala-gln exchange, no gene assigned.
- Ala-His <=> in the extracellular space. Ala-His exchange, no gene assigned.
- Ala-Leu <=> in the extracellular space. Ala-leu exchange, no gene assigned.
- D-Alanyl-D-alanine <=> in the extracellular space. D-Alanyl-D-alanine exchange, no gene assigned.
- L-alanylglycine <=> in the extracellular space. L-alanylglycine exchange, no gene assigned.
- L alaninylhistidine <=> in the extracellular space. L alaninylhistidine exchange, no gene assigned.
- L alaninylleucine <=> in the extracellular space. L alaninylleucine exchange, no gene assigned.
- L alaninylthreonine <=> in the extracellular space. L alaninylthreonine exchange, no gene assigned.
- L alaninyltryptophan <=> in the extracellular space. L alaninyltryptophan exchange, no gene assigned.
- N-Acetyl-D-glucosamine(anhydrous)N-Acetylmuramic acid <=> in the extracellular space. N-Acetyl-D-glucosamine(anhydrous)N-Acetylmuramic acid exchange, no gene assigned.
- L-Arabinose <=> in the extracellular space. L-Arabinose exchange, no gene assigned.
- Arbutin 6-phosphate <=> in the extracellular space. 4-Hydroxy-benzyl alcohol exchange, no gene assigned.
- Arbutin <=> in the extracellular space. Arbutin exchange, no gene assigned.
- L-Arginine <=> in the extracellular space. L-Arginine exchange, no gene assigned.
- L-Ascorbate <=> in the extracellular space. L-Ascorbate exchange, no gene assigned.
- Arsenite <=> in the extracellular space. Arsenite exchange, no gene assigned.
- Arsenate <=> in the extracellular space. Arsenate exchange, no gene assigned.
- L-Aspartate <=> in the extracellular space. L-Aspartate exchange, no gene assigned.
- (R)-3-Hydroxybutanoate <=> in the extracellular space. (R)-3-Hydroxybutanoate transport via H+ symport, no gene assigned.
- Butyrate (n-C4:0) <=> in the extracellular space. Butyrate (n-C4:0) exchange, no gene assigned.
- Benzoate <=> in the extracellular space. Benzoate exchange, no gene assigned.
- Calcium <=> in the extracellular space. Calcium exchange (EC 3.6.3.8), no gene assigned.
- Cellobiose <=> in the extracellular space. Cellobiose exchange, no gene assigned.
- Cys Gly <=> in the extracellular space. Cys-Gly exchange, no gene assigned.
- Choline <=> in the extracellular space. Choline exchange, no gene assigned.
- Choline sulfate <=> in the extracellular space. EX chols LPAREN e RPAREN, no gene assigned.
- N,N'-diacetylchitobiose <=> in the extracellular space. Chitobiose exchange, no gene assigned.
- Trans-Cinnamate <=> in the extracellular space. Trans Cinnamate exchange, no gene assigned.
- Citrate <=> in the extracellular space. Citrate exchange, no gene assigned.
- Chloride <=> in the extracellular space. Chloride exchange, no gene assigned.
- Carboxymycobactin T (R=8 carbon, final carbon is carboxyl group) <=> in the extracellular space. Carboxymycobactin T  R8 carbon  final carbon is carboxyl group  exchange, no gene assigned.
- CO2 <=> in the extracellular space. CO2 exchange, no gene assigned.
- Carbon monoxide <=> in the extracellular space. EX co LPAREN e RPAREN, no gene assigned.
- CoA <=> in the extracellular space. EX coa LPAREN e RPAREN, no gene assigned.
- Co2+ <=> in the extracellular space. Co2+ exchange, no gene assigned.
- L-Carnitine <=> in the extracellular space. L-Carnitine exchange, no gene assigned.
- Copper <=> in the extracellular space. Cu2+ exchange, no gene assigned.
- Hydrogen cyanide <=> in the extracellular space. Hydrogen cyanide exchange, no gene assigned.
- 2,3-dihydroxybenzoate <=> in the extracellular space. EX_d23hb_e, no gene assigned.
- Deoxyadenosine <=> in the extracellular space. Deoxyadenosine exchange, no gene assigned.
- Decanoate (n-C10:0) <=> in the extracellular space. Decanoate (n-C10:0) exchange, no gene assigned.
- Deoxycytidine <=> in the extracellular space. Deoxycytidine exchange, no gene assigned.
- Dodecanoate (n-C12:0) <=> in the extracellular space. Dodecanoate (n-C12:0) exchange, no gene assigned.
- Dextrin <=> in the extracellular space. Dextrin exchange, no gene assigned.
- Deoxyguanosine <=> in the extracellular space. Deoxyguanosine exchange, no gene assigned.
- Deoxyinosine <=> in the extracellular space. Deoxyinosine exchange, no gene assigned.
- Deoxyribose <=> in the extracellular space. Deoxy D Ribose exchange, no gene assigned.
- Deoxyuridine <=> in the extracellular space. Deoxyuridine exchange, no gene assigned.
- Enterochelin <=> in the extracellular space. Enterochelin exchange, no gene assigned.
- Formaldehyde <=> in the extracellular space. Formaldehyde exchange, no gene assigned.
- Fe2+ <=> in the extracellular space. Fe2+ exchange, no gene assigned.
- Iron (Fe3+) <=> in the extracellular space. Fe3+ exchange, no gene assigned.
- 2-3-dihydroxybenzoylserine trimer-Fe-III <=> in the extracellular space. 2-3-dihydroxybenzoylserine trimer-Fe-III Exchange, no gene assigned.
- Ferrypyoverdine P putida KT2440 specific <=> in the extracellular space. Ferrypyoverdine  P putida KT2440 specific  exchange, no gene assigned.
- Fe-enterobactin <=> in the extracellular space. Fe-enterobactin exchange, no gene assigned.
- Generic ferrioxamine-Fe-III <=> in the extracellular space. Ferroxamine exchange, no gene assigned.
- Ferroxamine minus Fe(3) <=> in the extracellular space. Ferroxamine minus Fe(3) exchange, no gene assigned.
- Folate <=> in the extracellular space. EX fol LPAREN e RPAREN, no gene assigned.
- D-Fructose <=> in the extracellular space. D-Fructose exchange, no gene assigned.
- L-Fucose <=> in the extracellular space. L-Fucose exchange, no gene assigned.
- Sn-Glycero-3-phosphoethanolamine <=> in the extracellular space. Sn-Glycero-3-phosphoethanolamine exchange, no gene assigned.
- Beta D-Galactose <=> in the extracellular space. Beta D-Galactose exchange, no gene assigned.
- D-Galactose <=> in the extracellular space. D-Galactose exchange, no gene assigned.
- D-Galactonate <=> in the extracellular space. D-Galactonate exchange, no gene assigned.
- Galactitol <=> in the extracellular space. Galactitol exchange, no gene assigned.
- D-Glucosamine <=> in the extracellular space. D-Glucosamine exchange, no gene assigned.
- D-Glucose <=> in the extracellular space. D-Glucose exchange, no gene assigned.
- D-Gluconate <=> in the extracellular space. D-Gluconate exchange, no gene assigned.
- D-Glucuronate <=> in the extracellular space. D-Glucuronate exchange, no gene assigned.
- L-Glutamine <=> in the extracellular space. L-Glutamine exchange, no gene assigned.
- L-Glutamate <=> in the extracellular space. L-Glutamate exchange, no gene assigned.
- Beta-1,3/1,4-glucan (Barley, n=6, Glc beta1->3,4 Glc) <=> in the extracellular space. Beta-1,3/1,4-glucan (Barley, n=6, Glc beta1->3,4 Glc) exchange, no gene assigned.
- Glutarate <=> in the extracellular space. Glutarate exchange, no gene assigned.
- Gly asn L <=> in the extracellular space. Gly asn L exchange, no gene assigned.
- Gly asp L <=> in the extracellular space. Gly asp L exchange, no gene assigned.
- Gly-Cys <=> in the extracellular space. Gly-cys exchange, no gene assigned.
- Glycine <=> in the extracellular space. Glycine exchange, no gene assigned.
- Gly-Gln <=> in the extracellular space. EX_gly_gln_e, no gene assigned.
- Gly glu L <=> in the extracellular space. Gly glu L exchange, no gene assigned.
- Gly-Leu <=> in the extracellular space. EX_gly_leu_e, no gene assigned.
- Gly-Met <=> in the extracellular space. Gly-met exchange, no gene assigned.
- Gly-Phe <=> in the extracellular space. Gly-Phe exchange, no gene assigned.
- Gly pro L C7H12N2O3 <=> in the extracellular space. Gly pro L exchange, no gene assigned.
- Gly-Tyr <=> in the extracellular space. Gly-tyr exchange, no gene assigned.
- Glycine betaine <=> in the extracellular space. Glycine betaine exchange, no gene assigned.
- Glycerol 2-phosphate <=> in the extracellular space. Glycerol 2-phosphate exchange, no gene assigned.
- Glycerol 3-phosphate <=> in the extracellular space. Glycerol 3-phosphate exchange, no gene assigned.
- L glycinylglutamine <=> in the extracellular space. L glycinylglutamine exchange, no gene assigned.
- L glycinylglutamate <=> in the extracellular space. L glycinylglutamate exchange, no gene assigned.
- Glycine-glycine-glutamine tripeptide <=> in the extracellular space. EX_glyglygln_e, no gene assigned.
- L Glycinylmethionine <=> in the extracellular space. L Glycinylmethionine exchange, no gene assigned.
- Glycylphenylalanine <=> in the extracellular space. Exchange reaction for glycylphenylalaine, no gene assigned.
- L glycinylserine <=> in the extracellular space. L glycinylserine exchange, no gene assigned.
- Oxidized glutathione <=> in the extracellular space. Oxidized glutathione exchange, no gene assigned.
- Reduced glutathione <=> in the extracellular space. Reduced glutathione exchange, no gene assigned.
- Guanine <=> in the extracellular space. Guanine exchange, no gene assigned.
- Hydrogen peroxide <=> in the extracellular space. Hydrogen peroxide exchange, no gene assigned.
- H2O <=> in the extracellular space. H2O exchange, no gene assigned.
- Hydrogen sulfide <=> in the extracellular space. Hydrogen sulfide exchange, no gene assigned.
- H+ <=> in the extracellular space. H+ exchange, no gene assigned.
- Hexadecanoate (n-C16:0) <=> in the extracellular space. Hexadecanoate (n-C16:0) exchange, no gene assigned.
- Hexadecenoate (n-C16:1) <=> in the extracellular space. Hexadecenoate (n-C16:1) exchange, no gene assigned.
- L histidinylglycine <=> in the extracellular space. L histidinylglycine exchange, no gene assigned.
- L histidinylhistidine <=> in the extracellular space. L histidinylhistidine exchange, no gene assigned.
- Heptanoate <=> in the extracellular space. Heptanoate exchange, no gene assigned.
- Hexanoate (n-C6:0) <=> in the extracellular space. Hexanoate (n-C6:0) exchange, no gene assigned.
- Indole 3 acetaldehyde <=> in the extracellular space. Indole 3 acetaldehyde exchange, no gene assigned.
- Indole 3 acetate <=> in the extracellular space. EX ind3ac LPAREN e RPAREN, no gene assigned.
- Indole <=> in the extracellular space. Indole exchange, no gene assigned.
- Inosine <=> in the extracellular space. Inosine exchange, no gene assigned.
- Potassium <=> in the extracellular space. K+ exchange, no gene assigned.
- Lactose <=> in the extracellular space. Lactose exchange, no gene assigned.
- Leucylleucine <=> in the extracellular space. Exchange reaction for leucylleucine, no gene assigned.
- Linoleic acid (all cis C18:2) n-6 <=> in the extracellular space. Linoleic acid (all cis C18:2) exchange, no gene assigned.
- L-Lysine <=> in the extracellular space. L-Lysine exchange, no gene assigned.
- Lysine-glutamine-glycine tripeptide <=> in the extracellular space. EX_lysglugly_e, no gene assigned.
- M-Xylene <=> in the extracellular space. EX m xyl LPAREN e RPAREN, no gene assigned.
- Maltose <=> in the extracellular space. Maltose exchange, no gene assigned.
- Maltoheptaose <=> in the extracellular space. EX malthp LPAREN e RPAREN, no gene assigned.
- Maltohexaose <=> in the extracellular space. Maltohexaose exchange, no gene assigned.
- Maltotriose <=> in the extracellular space. Maltotriose exchange, no gene assigned.
- D-Mannose <=> in the extracellular space. D-Mannose exchange, no gene assigned.
- Mannotetraose <=> in the extracellular space. Mannotetraose exchange, no gene assigned.
- Melibiose <=> in the extracellular space. Melibiose exchange, no gene assigned.
- Met L ala L C8H16N2O3S <=> in the extracellular space. Met L ala L exchange, no gene assigned.
- D-Methionine <=> in the extracellular space. D-Methionine exchange, no gene assigned.
- L-Methionine <=> in the extracellular space. L-Methionine exchange, no gene assigned.
- L methionine R oxide <=> in the extracellular space. L methionine R oxide exchange, no gene assigned.
- L Methionine S oxide <=> in the extracellular space. L Methionine S oxide exchange, no gene assigned.
- Magnesium <=> in the extracellular space. Mg exchange, no gene assigned.
- Manganese <=> in the extracellular space. Mn2+ exchange, no gene assigned.
- D-Mannitol 1-phosphate <=> in the extracellular space. D-Mannitol 1-phosphate exchange, no gene assigned.
- D-Mannitol <=> in the extracellular space. D-Mannitol exchange, no gene assigned.
- Molybdate <=> in the extracellular space. Molybdate exchange, no gene assigned.
- Nitrous oxide <=> in the extracellular space. Nitrous oxide exchange, no gene assigned.
- Ammonium <=> in the extracellular space. Ammonia exchange, no gene assigned.
- NMN <=> in the extracellular space. NMN exchange, no gene assigned.
- Nitrite <=> in the extracellular space. Nitrite exchange, no gene assigned.
- Nitrate <=> in the extracellular space. Nitrate exchange, no gene assigned.
- Nitric oxide <=> in the extracellular space. Nitric oxide exchange, no gene assigned.
- Nonanoate <=> in the extracellular space. Nonanoate exchange, no gene assigned.
- O2 <=> in the extracellular space. O2 exchange, no gene assigned.
- Octadecanoate (n-C18:0) <=> in the extracellular space. Octadecanoate (n-C18:0) exchange, no gene assigned.
- Octadecenoate (n-C18:1) <=> in the extracellular space. Octadecenoate (n-C18:1) exchange, no gene assigned.
- Octanoate (n-C8:0) <=> in the extracellular space. Octanoate (n-C8:0) exchange, no gene assigned.
- Ornithine <=> in the extracellular space. Ornithine exchange, no gene assigned.
- P-methyltoluene <=> in the extracellular space. EX p xyl LPAREN e RPAREN, no gene assigned.
- Phenylacetaldehyde <=> in the extracellular space. Phenylacetaldehyde exchange, no gene assigned.
- Phenylethyl alcohol <=> in the extracellular space. Phenylethyl alcohol exchange, no gene assigned.
- 10 Phenyldecanoic acid <=> in the extracellular space. 10 Phenyldecanoic acid exchange, no gene assigned.
- 7 Phenylheptanoic acid <=> in the extracellular space. 7 Phenylheptanoic acid exchange, no gene assigned.
- 6 Phenylhexanoic acid <=> in the extracellular space. 6 Phenylhexanoic acid exchange, no gene assigned.
- Protoheme <=> in the extracellular space. Protoheme exchange, no gene assigned.
- 9 Phenylnonanoic acid <=> in the extracellular space. 9 Phenylnonanoic acid exchange, no gene assigned.
- 8 Phenyloctanoic acid <=> in the extracellular space. 8 Phenyloctanoic acid exchange, no gene assigned.
- 5 phenylvaleric acid <=> in the extracellular space. 5 phenylvaleric acid exchange, no gene assigned.
- Phosphate <=> in the extracellular space. Phosphate exchange, no gene assigned.
- L-Proline <=> in the extracellular space. L-Proline exchange, no gene assigned.
- L-Prolinylglycine <=> in the extracellular space. L-Prolinylglycine exchange, no gene assigned.
- Pentanoate <=> in the extracellular space. Pentanoate exchange, no gene assigned.
- Putrescine <=> in the extracellular space. Putrescine exchange, no gene assigned.
- Petroselaidic acid <=> in the extracellular space. Petroselaidic acid exchange, no gene assigned.
- Pyoverdine P putida specific <=> in the extracellular space. Pyoverdine  P putida specific  exchange, no gene assigned.
- Pyruvate <=> in the extracellular space. Pyruvate exchange, no gene assigned.
- Quinate <=> in the extracellular space. Quinate exchange, no gene assigned.
- D-Ribose <=> in the extracellular space. D-Ribose exchange, no gene assigned.
- N Ribosylnicotinamide <=> in the extracellular space. N-Ribosylnicotinamide Exchange, no gene assigned.
- Sulfur <=> in the extracellular space. EX s LPAREN e RPAREN, no gene assigned.
- Salicylate <=> in the extracellular space. 4-Hydroxy-benzyl alcohol exchange, no gene assigned.
- D-Sorbitol <=> in the extracellular space. D-Sorbitol exchange, no gene assigned.
- Selenate <=> in the extracellular space. Selenate exchange, no gene assigned.
- D-Serine <=> in the extracellular space. D-Serine exchange, no gene assigned.
- Serine-glutamine-glycine tripeptide <=> in the extracellular space. EX_serglugly_e, no gene assigned.
- Shikimate <=> in the extracellular space. Shikimate exchange, no gene assigned.
- Selenite <=> in the extracellular space. Selenite exchange, no gene assigned.
- Sulfate <=> in the extracellular space. Sulfate exchange, no gene assigned.
- Spermidine <=> in the extracellular space. Spermidine exchange, no gene assigned.
- Sucrose <=> in the extracellular space. Sucrose exchange, no gene assigned.
- D-tartrate <=> in the extracellular space. D-tartrate exchange, no gene assigned.
- Thiocyanate <=> in the extracellular space. Thiocyanate exchange, no gene assigned.
- Tetrathionate <=> in the extracellular space. Tetrathionate exchange, no gene assigned.
- L-Threonine <=> in the extracellular space. L-Threonine exchange, no gene assigned.
- Thymine <=> in the extracellular space. Thymine exchange, no gene assigned.
- Thymidine <=> in the extracellular space. Thymidine exchange, no gene assigned.
- 2 4 6 Trinitrotoluene <=> in the extracellular space. 2 4 6 Trinitrotoluene exchange, no gene assigned.
- Toluene <=> in the extracellular space. EX tol LPAREN e RPAREN, no gene assigned.
- Trehalose <=> in the extracellular space. Trehalose exchange, no gene assigned.
- Thiosulfate <=> in the extracellular space. Thiosulfate exchange, no gene assigned.
- Tetradecanoate (n-C14:0) <=> in the extracellular space. Tetradecanoate (n-C14:0) exchange, no gene assigned.
- Tetradecenoate (n-C14:1) <=> in the extracellular space. Tetradecenoate (n-C14:1) exchange, no gene assigned.
- Uracil <=> in the extracellular space. Uracil exchange, no gene assigned.
- Vaccenic acid <=> in the extracellular space. Vaccenic acid exchange, no gene assigned.
- Xanthosine <=> in the extracellular space. Xanthosine exchange, no gene assigned.
- D-Xylose <=> in the extracellular space. D-Xylose exchange, no gene assigned.
- Zinc <=> in the extracellular space. Zinc exchange, no gene assigned.